AGORA2 Lactobacillus vaginalis ATCC 49540: Pyruvate metabolism
Organism: Lactobacillus vaginalis ATCC 49540
15 reactions and 24 genes.
Reactions are grouped by the subsystem they have in other AGORA2 strains.

1. acetoin dehydrogenase, EC 1.1.1.5
   (R)-Acetoin + NAD+ → Diacetyl + H+ + NADH  (cytoplasm)
   Genes: g.2018.peg.1469

2. alcohol dehydrogenase (glycerol), EC 1.1.1.1
   D-Glyceraldehyde + H+ + NADH ⇌ Glycerol + NAD+  (cytoplasm)
   Genes: g.2018.peg.266 or g.2018.peg.302 or g.2018.peg.280 or g.2018.peg.892 or g.2018.peg.513 or g.2018.peg.315 or g.2018.peg.21

3. D-Lactate dehydrogenase irreversible, EC 1.1.2.4, 1.1.2.5
   2 Ferricytochrome c + D-lactate → 2 Ferrocytochrome C + 2 H+ + Pyruvate  (cytoplasm)
   Genes: g.2018.peg.1704 or g.2018.peg.1585 or g.2018.peg.808

4. D-Lactate Dehydrogenase, EC 1.1.1.28
   D-lactate + NAD+ ⇌ H+ + NADH + Pyruvate  (cytoplasm)
   Genes: g.2018.peg.808 or g.2018.peg.1704 or g.2018.peg.1585 or g.2018.peg.808 or g.2018.peg.1585 or g.2018.peg.1704

5. S lactate acetaldehyde lyase formate forming
   L-lactate → Acetaldehyde + Formate  (cytoplasm)
   Genes: g.2018.peg.467 or g.2018.peg.570

6. acetaldehyde dehydrogenase (acetylating), EC 1.2.1.10
   Acetaldehyde + CoA + NAD+ ⇌ Acetyl-CoA + H+ + NADH  (cytoplasm)
   Genes: g.2018.peg.302

7. Acetyl-CoA:carbon-dioxide ligase (ADP-forming), EC 6.4.1.2
   Acetyl-CoA + Carboxybiotin-carboxyl-carrier protein → Holocarboxylase (biotin covalent bound to Lys residue of apoC) + Malonyl-CoA  (cytoplasm)
   Genes: g.2018.peg.1361 and g.2018.peg.1464

8. phosphotransacetylase, EC 2.3.1.8
   Acetyl-CoA + phosphate ⇌ Acetyl phosphate + CoA  (cytoplasm)
   Genes: g.2018.peg.660

9. acetate kinase, EC 2.7.2.1
   Acetate + ATP ⇌ Acetyl phosphate + ADP  (cytoplasm)
   Genes: g.2018.peg.401

10. acylphosphatase (2), EC 3.6.1.7
   Acetyl phosphate + H2O → Acetate + H+ + phosphate  (cytoplasm)
   Genes: g.2018.peg.468

11. Pyrophosphate:acetate phosphotransferase
   Acetate + Diphosphate → Acetyl phosphate + phosphate  (cytoplasm)
   Genes: g.2018.peg.621

12. D-lactate dehydrogenase, EC 1.1.2.4
   D-lactate + Ubiquinone-8 → Pyruvate + Ubiquinol-8  (cytoplasm)
   Genes: g.2018.peg.808 or g.2018.peg.1585 or g.2018.peg.1704

13. L-Lactate dehydrogenase, irreversible
   2 Ferricytochrome c + L-lactate → 2 Ferrocytochrome C + 2 H+ + Pyruvate  (cytoplasm)
   Genes: g.2018.peg.1502 or g.2018.peg.1433 or g.2018.peg.1054 or g.2018.peg.26 or g.2018.peg.1169

14. L-Lactate dehydrogenase (ubiquinone), EC 1.1.2.3
   L-lactate + Ubiquinone-8 → Pyruvate + Ubiquinol-8  (cytoplasm)
   Genes: g.2018.peg.1502 or g.2018.peg.1433 or g.2018.peg.1054 or g.2018.peg.26 or g.2018.peg.1169

15. L-Lactate dehydrogenase (menaquinone), EC 1.1.2.3
   L-lactate + Menaquinone 8 → Menaquinol 8 + Pyruvate  (cytoplasm)
   Genes: g.2018.peg.1169 or g.2018.peg.1054 or g.2018.peg.26 or g.2018.peg.1433 or g.2018.peg.1502